KBase model GCF_000025205.1: Cofactor and Prosthetic Group Biosynthesis
Organism: Gardnerella vaginalis 409-05
3 reactions and 5 genes.
The model file names no subsystems; reactions are grouped by the subsystem or pathway that their identifiers have in BiGG, VMH, KEGG or MetaCyc, so a group may be only a fragment of its pathway.

1. thiazole phosphate synthesis (rxn09310_c0)
   ATP + L-Tyrosine + L-Cysteine + 1-deoxy-D-xylulose5-phosphate → H2O + CO2 + PPi + AMP + L-Alanine + 2 H+ + 4-Methyl-5--2-phosphoethyl-thiazole + 4-Hydroxy-benzylalcohol  (cytosol)
   Genes: HMPREF0424_RS03755 and HMPREF0424_RS03745 and HMPREF0424_RS06250 and HMPREF0424_RS03750 and HMPREF0424_RS06245

2. S-adenosylmethione:2-demethylmenaquinone methyltransferase (rxn10094_c0)
   S-Adenosyl-L-methionine + 2-Demethylmenaquinone 8 → S-Adenosyl-homocysteine + H+ + Menaquinone 8  (cytosol)

3. 4-amino-2-methyl-5-phosphomethylpyrimidine synthetase (rxn08131_c0)
   H2O + NAD + AIR → NADH + 2 Formate + 4 H+ + 4-Amino-5-phosphomethyl-2-methylpyrimidine  (cytosol)

Genes: HMPREF0424_RS03755, HMPREF0424_RS03745, HMPREF0424_RS06250, HMPREF0424_RS03750, HMPREF0424_RS06245